Ruminococcus (TobyL98/RP2_gutFBA): Energy metabolism
Organism: Mediterraneibacter gnavus ATCC 29149
7 reactions and 9 genes.

reaction | equation | compartment | EC | gene rule | PMID
ATP synthase (four protons for one ATP) | hydrogenphosphate [cytosol] + ADP [cytosol] + 4 proton [extracellular space] => Water [cytosol] + 3 proton [cytosol] + ATP [cytosol] | several | - | 411470.6.peg.1546 and 411470.6.peg.1547 and 411470.6.peg.1548 and 411470.6.peg.1549 and 411470.6.peg.1550 and 411470.6.peg.1551 and 411470.6.peg.1552 and 411470.6.peg.1553 | -
Extracellular electron shuttle, riboflavin to cysteine, F. prausnitzii specific | 2 L-cysteine + Riboflavin <=> Reduced riboflavin + L-cystine | extracellular space | - | - | -
Extracellular electron shuttle, riboflavin to glutathione, F. prausnitzii specific | Riboflavin + 2 Reduced glutathione <=> Reduced riboflavin + Oxidized glutathione | extracellular space | - | - | -
Extracellular electron shuttle, cysteine to oxygen, F. prausnitzii specific | 4 L-cysteine + O2 => 2 L-cystine + 2 Water | extracellular space | - | - | -
Extracellular electron shuttle, glutathione to oxygen, F. prausnitzii specific | O2 + 4 Reduced glutathione => 2 Water + 2 Oxidized glutathione | extracellular space | - | - | -
nitrite Reductase (NADH) | 5 proton + 3 Nicotinamide adenine dinucleotide - reduced + Nitrite => 2 Water + 3 Nicotinamide adenine dinucleotide + Ammonium | cytosol | 1.7.1.15, 1.7.1.4 | 411470.6.peg.1539 | -
Nitrite reductase (NADP) | 5 proton + 3 Nicotinamide adenine dinucleotide phosphate - reduced + Nitrite => 2 Water + 3 Nicotinamide adenine dinucleotide phosphate + Ammonium | cytosol | 1.7.1.4 | 411470.6.peg.1539 | -

Genes: 411470.6.peg.1546, 411470.6.peg.1547, 411470.6.peg.1548, 411470.6.peg.1549, 411470.6.peg.1550, 411470.6.peg.1551, 411470.6.peg.1552, 411470.6.peg.1553, 411470.6.peg.1539